Formaldehyde assimilation: Ribulose monophosphate pathway in Thermoanaerobacter sp. X514
Subsystem of Thermoanaerobacter_sp._X514_SEED_model (yw595/SEED), a genome-scale metabolic model of Thermoanaerobacter sp. X514. It holds 8 reactions and 11 genes.

- beta-D-Glucose 6-phosphate ⇌ D-fructose-6-phosphate in the cytosol. beta-D-Glucose 6-phosphate ketol-isomerase (EC 5.3.1.9), encoded by peg.1178.
- D-glucose-6-phosphate ⇌ D-fructose-6-phosphate in the cytosol. D-Glucose-6-phosphate ketol-isomerase (EC 5.3.1.9), encoded by peg.1178.
- L-Glutamine + D-fructose-6-phosphate ⇌ L-Glutamate + D-Glucosamine phosphate in the cytosol. L-Glutamine:D-fructose-6-phosphate aminotransferase (hexose (EC 2.6.1.16), encoded by peg.927.
- H2O + D-Glucosamine phosphate → NH3 + D-fructose-6-phosphate in the cytosol. D-Glucosamine-6-phosphate ketol-isomerase(deaminating) (EC 3.5.99.6), encoded by peg.1398.
- NADP + D-glucose-6-phosphate ⇌ NADPH + H+ + 6-phospho-D-glucono-1-5-lactone in the cytosol. D-Glucose-6-phosphate:NADP+ 1-oxoreductase (EC 1.1.1.363, 1.1.1.49), encoded by peg.1382.
- NADP + 6-Phospho-D-gluconate → NADPH + CO2 + D-Ribulose5-phosphate in the cytosol. 6-Phospho-D-gluconate:NADP+ 2-oxidoreductase (decarboxylating) (EC 1.1.1.351, 1.1.1.44), encoded by (peg.1056) or (peg.137) or (peg.1381).
- D-fructose-1,6-bisphosphate ⇌ Glycerone-phosphate + Glyceraldehyde3-phosphate in the cytosol. D-Fructose-1,6-bisphosphate D-glyceraldehyde-3-phosphate-lyase (EC 4.1.2.13), encoded by (peg.1873) or (peg.86).
- 2-Keto-3-deoxy-6-phosphogluconate ⇌ Pyruvate + Glyceraldehyde3-phosphate in the cytosol. 2-dehydro-3-deoxy-D-gluconate-6-phosphate (EC 4.1.2.-, 4.1.2.14), encoded by (peg.127) or (peg.135).